Cardiolipin Biosynthesis CL(20:3(11Z,14Z,17Z)/20:2(11Z,14Z)/20:5(5Z,8Z,11Z,14Z,17Z)/22:5(4Z,7Z,10Z,13Z,16Z)) (SMP0329907)

Organism: Mus musculus
Category: Metabolite Pathway / Metabolic

Summary
Cardiolipin (CL) is an important component of the inner mitochondrial membrane where it constitutes about 20% of the total lipid composition. It is essential for the optimal function of numerous enzymes that are involved in mitochondrial energy metabolism (Wikipedia). Cardiolipin biosynthesis occurs mainly in the mitochondria, but there also exists an alternative synthesis route for CDP-diacylglycerol that takes place in the endoplasmic reticulum. This second route may supplement this pathway. All membrane-localized enzymes are coloured dark green in the image. First, dihydroxyacetone phosphate (or glycerone phosphate) from glycolysis is used by the cytosolic enzyme glycerol-3-phosphate dehydrogenase [NAD(+)] to synthesize sn-glycerol 3-phosphate. Second, the mitochondrial outer membrane enzyme glycerol-3-phosphate acyltransferase esterifies an acyl-group to the sn-1 position of sn-glycerol 3-phosphate to form 1-acyl-sn-glycerol 3-phosphate (lysophosphatidic acid or LPA). Third, the enzyme 1-acyl-sn-glycerol-3-phosphate acyltransferase converts LPA into phosphatidic acid (PA or 1,2-diacyl-sn-glycerol 3-phosphate) by esterifying an acyl-group to the sn-2 position of the glycerol backbone. PA is then transferred to the inner mitochondrial membrane to continue cardiolipin synthesis. Fourth, magnesium-dependent phosphatidate cytidylyltransferase catalyzes the conversion of PA into CDP-diacylglycerol. Fifth, CDP-diacylglycerol--glycerol-3-phosphate 3-phosphatidyltransferase synthesizes phosphatidylglycerophosphate (PGP). Sixth, phosphatidylglycerophosphatase and protein-tyrosine phosphatase dephosphorylates PGP to form phosphatidylglycerol (PG). Last, cardiolipin synthase catalyzes the synthesis of cardiolipin by transferring a phosphatidyl group from a second CDP-diacylglycerol to PG. It requires a divalent metal cation cofactor.

References
PMID 3027100, PMID 3755721, PMID 3015943, PMID 1721057, PMID 16682971, PMID 16141072